Bacillota_E_sp_3 (MetabioinfomicsLab/Sanguineti_2025_code): map00300
Organism: an organism or community that the file does not name
11 reactions and 7 genes.

1. L-arogenate:2-oxoglutarate aminotransferase (rxn01270_c0), EC 2.6.1.57
   Oxaloacetate + Pretyrosine ⇌ L-Aspartate + Prephenate  (cytosol)
   KEGG R01731; MetaNetX MNXR107146

2. L-Aspartate-4-semialdehyde hydro-lyase (adding pyruvate and cyclizing) (rxn01644_c0), EC 4.2.1.52, 4.3.3.7
   Pyruvate + L-Aspartate4-semialdehyde → H2O + H+ + (2S,4S)-4-Hydroxy-2,3,4,5-tetrahydrodipicolinate  (cytosol)
   Genes: mca_mca_bin_173119_contig_29864_692_3

3. 2,3,4,5-Tetrahydrodipicolinate:NAD+ oxidoreductase (rxn02928_c0), EC 1.3.1.26, 1.17.1.8
   H+ + NADH + (2S,4S)-4-Hydroxy-2,3,4,5-tetrahydrodipicolinate → H2O + NAD + tetrahydrodipicolinate  (cytosol)
   Genes: mca_mca_bin_173119_contig_145335_244_1260

4. 2,3,4,5-Tetrahydrodipicolinate:NADP+ oxidoreductase (rxn02929_c0), EC 1.3.1.26, 1.17.1.8
   H+ + NADPH + (2S,4S)-4-Hydroxy-2,3,4,5-tetrahydrodipicolinate → H2O + NADP + tetrahydrodipicolinate  (cytosol)
   Genes: mca_mca_bin_173119_contig_145335_244_1260

5. N6-Acetyl-LL-2,6-diaminoheptanedioate amidohydrolase (rxn01972_c0), EC 3.5.1.47, 3.1.1.62
   H2O + N-acetyl-LL-2,6-diaminopimelate → Acetate + LL-2,6-Diaminopimelate  (cytosol)
   Genes: mca_mca_bin_173119_contig_128755_331_1500
   KEGG R02733; MetaNetX MNXR97140

6. LL-2,6-Diaminoheptanedioate 2-epimerase (rxn01974_c0), EC 5.1.1.7
   LL-2,6-Diaminopimelate ⇌ meso-2,6-Diaminopimelate  (cytosol)
   Genes: mca_mca_bin_173119_contig_79290_6220_5378
   KEGG R02735; MetaNetX MNXR97143

7. meso-2,6-diaminoheptanedioate:NADP+ oxidoreductase (deaminating) (rxn01991_c0), EC 1.4.1.16
   H2O + NADP + meso-2,6-Diaminopimelate ⇌ H+ + NADPH + NH3 + L-2-Amino-6-oxopimelate  (cytosol)
   Genes: mca_mca_bin_173119_contig_29305_3568_2681
   KEGG R02755; MetaNetX MNXR107706

8. LL-2,6-diaminoheptanedioate:2-oxoglutarate aminotransferase (rxn07441_c0), EC 2.6.1.83
   2-Oxoglutarate + LL-2,6-Diaminopimelate → H2O + H+ + L-Glutamate + tetrahydrodipicolinate  (cytosol)
   Genes: mca_mca_bin_173119_contig_78321_2739_1564
   KEGG R07613; MetaNetX MNXR97144

9. L-Phenylalanine:2-oxoglutarate aminotransferase (rxn00493_c0), EC 2.6.1.1
   2-Oxoglutarate + L-Phenylalanine ⇌ L-Glutamate + Phenylpyruvate  (cytosol)
   Genes: mca_mca_bin_173119_contig_78321_2739_1567
   MetaNetX MNXR102631

10. L-Tyrosine:2-oxoglutarate aminotransferase (rxn00527_c0), EC 2.6.1.1
   2-Oxoglutarate + L-Tyrosine ⇌ L-Glutamate + p-hydroxyphenylpyruvate  (cytosol)
   Genes: mca_mca_bin_173119_contig_78321_2739_1567
   KEGG R00734; MetaNetX MNXR105000

11. 2-keto-4-methylthiobutyrate transamination (rxn05108_c0), EC 2.6.1.57
   L-Glutamate + 4-methylthio 2-oxobutyrate ⇌ L-Methionine + 2-Oxoglutarate  (cytosol)
   KEGG R07396; MetaNetX MNXR95923

Genes: mca_mca_bin_173119_contig_78321_2739_1567, mca_mca_bin_173119_contig_29864_692_3, mca_mca_bin_173119_contig_128755_331_1500, mca_mca_bin_173119_contig_79290_6220_5378, mca_mca_bin_173119_contig_29305_3568_2681, mca_mca_bin_173119_contig_145335_244_1260, mca_mca_bin_173119_contig_78321_2739_1564